A KEGG organism pathway
Organism: Psychrobacillus sp. INOP01 (Prokaryotes > Bacteria > Bacilli > Psychrobacillus)
The steps and any description are KEGG's general ones. This genome's genes are matched to them by orthology.

## Reactions
Hydrogen sulfide => L-Cysteine. O-Acetyl-L-serine + Hydrogen sulfide <=> L-Cysteine + Acetate (R00897, EC 2.5.1.47). Catalysed by cysteine synthase: KD050_09515, cysK (KD050_11290).

Name of this pathway: Sulfur cycle - Psychrobacillus sp. INOP01
KEGG pathway psyb01320
Class: Pathway map

## Modules complete in this genome
Cysteine biosynthesis, serine => cysteine (M00021)
